Cell wall biosynthesis in an organism or community that the file does not name
Subsystem of Salmonella_KBase_DEMETER (hzauzqy/Exogenous-Nutrients), a genome-scale metabolic model of an organism or community that the file does not name. It holds 47 reactions and 38 genes.

- N-Acetyl-D-glucosamine(anhydrous)N-Acetylmuramyl-tripeptide + Water -> L-alanine-D-glutamate-meso-2,6-diaminoheptanedioate + N-Acetyl-D-glucosamine(anhydrous)N-Acetylmuramic acid in the cytosol. N-Acetyl-D-glucosamine(anhydrous)N-Acetylmuramyl-tripeptide amidase, encoded by Salmonella_bongori_N268_08.fna_assembly.RAST.CDS.144 or Salmonella_bongori_N268_08.fna_assembly.RAST.CDS.863 or Salmonella_bongori_N268_08.fna_assembly.RAST.CDS.4406 or Salmonella_bongori_N268_08.fna_assembly.RAST.CDS.2619 or Salmonella_bongori_N268_08.fna_assembly.RAST.CDS.3048 or Salmonella_bongori_N268_08.fna_assembly.RAST.CDS.863.
- L-alanine-D-glutamate <-> L-alanine-L-glutamate in the cytosol. L-alanyl-gamma-glutamate epimerase (EC 5.1.1.20), encoded by Salmonella_bongori_N268_08.fna_assembly.RAST.CDS.1774.
- applipoprotein + phosphatidylethanolamine (dihexadecanoyl, n-C16:0) <-> 2-Acyl-sn-glycero-3-phosphoethanolamine (n-C16:0) + proton + Lipoprotein in the cytosol. apolipoprotein N-acyltransferase (phosphatidylethanolamine, periplasm), encoded by Salmonella_bongori_N268_08.fna_assembly.RAST.CDS.633.
- applipoprotein + Phosphatidylglycerol (dihexadecanoyl, n-C16:0) <-> 2-Acyl-sn-glycero-3-phosphoglycerol (n-C16:0) + proton + Lipoprotein in the cytosol. apolipoprotein N-acyltransferase (phosphatidylglycerol, periplasm), encoded by Salmonella_bongori_N268_08.fna_assembly.RAST.CDS.633.
- 1,6-anhydrous-N-Acetylmuramyl-tripeptide + Water -> L-alanine-D-glutamate-meso-2,6-diaminoheptanedioate + 1,6-anhydrous-N-Acetylmuramate in the cytosol. anhydrous-N-Acetylmuramyl-tripeptide amidase, encoded by Salmonella_bongori_N268_08.fna_assembly.RAST.CDS.863 or Salmonella_bongori_N268_08.fna_assembly.RAST.CDS.144 or Salmonella_bongori_N268_08.fna_assembly.RAST.CDS.3048 or Salmonella_bongori_N268_08.fna_assembly.RAST.CDS.2619 or Salmonella_bongori_N268_08.fna_assembly.RAST.CDS.4406 or Salmonella_bongori_N268_08.fna_assembly.RAST.CDS.863.
- 1,6-anhydrous-N-Acetylmuramate + ATP + Water -> N-acetylmuramate 6-phosphate + ADP + proton in the cytosol. 1,6-anhydrous-N-Acetylmuramate kinase, encoded by Salmonella_bongori_N268_08.fna_assembly.RAST.CDS.1484.
- N-acetylmuramate 6-phosphate + Water -> N-acetyl-D-glucosamine 6-phosphate(2-) + D-lactate in the cytosol. N-acetylmuramate 6-phosphate hydrolase (EC 4.2.1.126), encoded by Salmonella_bongori_N268_08.fna_assembly.RAST.CDS.2725.
- 1,6-anhydrous-N-Acetylmuramyl-tetrapeptide + Water -> L-alanine-D-glutamate-meso-2,6-diaminoheptanedioate-D-alanine + 1,6-anhydrous-N-Acetylmuramate in the cytosol. anhydrous-N-Acetylmuramyl-tetrapeptide amidase, encoded by Salmonella_bongori_N268_08.fna_assembly.RAST.CDS.144 or Salmonella_bongori_N268_08.fna_assembly.RAST.CDS.863 or Salmonella_bongori_N268_08.fna_assembly.RAST.CDS.2619 or Salmonella_bongori_N268_08.fna_assembly.RAST.CDS.4406 or Salmonella_bongori_N268_08.fna_assembly.RAST.CDS.3048 or Salmonella_bongori_N268_08.fna_assembly.RAST.CDS.863.
- L-alanine-D-glutamate-meso-2,6-diaminoheptanedioate-D-alanine + ATP + UDP-N-acetylmuramate -> ADP + proton + hydrogenphosphate + UDP-N-acetylmuramoyl-L-alanyl-D-gamma-glutamyl-meso-2,6-diaminopimelate-D-alanine in the cytosol. UDP-N-acetylmuramate:L-alanyl-gamma-D-glutamyl-meso-diaminopimelate-D-alanine ligase, encoded by Salmonella_bongori_N268_08.fna_assembly.RAST.CDS.4466.
- Water + UDP-N-acetylmuramoyl-L-alanyl-D-gamma-glutamyl-meso-2,6-diaminopimelate-D-alanine -> D-alanine + UDP-N-acetylmuramoyl-L-alanyl-D-gamma-glutamyl-meso-2,6-diaminopimelate in the cytosol. UDP-N-acetylmuramoyl-L-alanyl-D-gamma-glutamyl-meso-2,6-diaminopimelate-D-alanine L,D-carboxypeptidase, encoded by Salmonella_bongori_N268_08.fna_assembly.RAST.CDS.4773 or Salmonella_bongori_N268_08.fna_assembly.RAST.CDS.1922 or Salmonella_bongori_N268_08.fna_assembly.RAST.CDS.4772.
- Water + two disacharide linked murein units, pentapeptide crosslinked tetrapeptide (A2pm->D-ala) (middle of chain) <-> D-alanine + two disacharide linked murein units, tetrapeptide corsslinked tetrapeptide (A2pm->D-ala) (middle of chain) in the cytosol. murein D,D-carboxypeptidase (murein5px4p) (periplasm), encoded by Salmonella_bongori_N268_08.fna_assembly.RAST.CDS.829 or Salmonella_bongori_N268_08.fna_assembly.RAST.CDS.2218 or Salmonella_bongori_N268_08.fna_assembly.RAST.CDS.1199 or Salmonella_bongori_N268_08.fna_assembly.RAST.CDS.3416 or Salmonella_bongori_N268_08.fna_assembly.RAST.CDS.615.
- Water + two linked disacharide pentapeptide and tetrapeptide murein units (uncrosslinked, middle of chain) <-> D-alanine + two linked disacharide tetrapeptide murein units (uncrosslinked, middle of chain) in the cytosol. murein D,D-carboxypeptidase (murein5p4p) (periplasm), encoded by Salmonella_bongori_N268_08.fna_assembly.RAST.CDS.3416 or Salmonella_bongori_N268_08.fna_assembly.RAST.CDS.615 or Salmonella_bongori_N268_08.fna_assembly.RAST.CDS.2218 or Salmonella_bongori_N268_08.fna_assembly.RAST.CDS.829 or Salmonella_bongori_N268_08.fna_assembly.RAST.CDS.1199.
- D-Alanyl-D-alanine + ATP + UDP-N-acetylmuramoyl-L-alanyl-D-gamma-glutamyl-meso-2,6-diaminopimelate -> ADP + proton + hydrogenphosphate + UDP-N-acetylmuramoyl-L-alanyl-D-glutamyl-meso-2,6-diaminopimeloyl-D-alanyl-D-alanine in the cytosol. UDP-N-acetylmuramoyl-L-alanyl-D-glutamyl-meso-2,6-diaminopimeloyl-D-alanyl-D-alanine synthetase (EC 6.3.2.10), encoded by Salmonella_bongori_N268_08.fna_assembly.RAST.CDS.120.
- Undecaprenyl phosphate + UDP-N-acetylmuramoyl-L-alanyl-D-glutamyl-meso-2,6-diaminopimeloyl-D-alanyl-D-alanine -> Undecaprenyl-diphospho-N-acetylmuramoyl-L-alanyl-D-glutamyl-meso-2,6-diaminopimeloyl-D-alanyl-D-alanine + UMP in the cytosol. phospho-N-acetylmuramoyl-pentapeptide-transferase (meso-2,6-diaminopimelate) (EC 2.7.8.13), encoded by Salmonella_bongori_N268_08.fna_assembly.RAST.CDS.121.
- UDP-N-acetyl-alpha-D-glucosamine(2-) + Undecaprenyl-diphospho-N-acetylmuramoyl-L-alanyl-D-glutamyl-meso-2,6-diaminopimeloyl-D-alanyl-D-alanine -> proton + Undecaprenyl-diphospho-N-acetylmuramoyl-(N-acetylglucosamine)-L-ala-D-glu-meso-2,6-diaminopimeloyl-D-ala-D-ala + UDP in the cytosol. UDP-N-acetylglucosamine-N-acetylmuramyl-(pentapeptide)pyrophosphoryl-undecaprenol N-acetylglucosamine transferase (EC 2.4.1.227), encoded by Salmonella_bongori_N268_08.fna_assembly.RAST.CDS.124.
- ATP + Ammonium + Undecaprenyl-diphospho-N-acetylmuramoyl-(N-acetylglucosamine)-L-ala-D-glu-meso-2,6-diaminopimeloyl-D-ala-D-ala -> ADP + proton + hydrogenphosphate + Undecaprenyl-diphospho-N-acetylmuramoyl-(N-acetylglucosamine)-L-alanyl-D-glutaminyl-meso-2,6-diaminopimeloyl-D-alanyl-D-alanine in the cytosol. glutamine synthetase (uaagmda) (EC 6.3.1.2), encoded by Salmonella_bongori_N268_08.fna_assembly.RAST.CDS.4092.
- Peptidoglycan polymer (n-1 subunits) + proton + Undecaprenyl-diphospho-N-acetylmuramoyl-(N-acetylglucosamine)-L-ala-D-glu-meso-2,6-diaminopimeloyl-D-ala-D-ala -> Peptidoglycan polymer (n subunits) + Carbon dioxide + Undecaprenyl diphosphate in the cytosol. Peptidoglycan subunit synthesis, encoded by Salmonella_bongori_N268_08.fna_assembly.RAST.CDS.3602 or Salmonella_bongori_N268_08.fna_assembly.RAST.CDS.197.
- Water + Undecaprenyl diphosphate -> proton + hydrogenphosphate + Undecaprenyl phosphate in the cytosol. undecaprenyl-diphosphatase, encoded by Salmonella_bongori_N268_08.fna_assembly.RAST.CDS.3274.
- UDP-N-acetyl-alpha-D-glucosamine(2-) + Undecaprenyl phosphate -> UMP + Undecaprenyl diphospho N-acetyl-glucosamine in the cytosol. UDP-N-acetylglucosamine:undecaprenylphosphate N-acetylglucosamine -1-phosphate transferase, encoded by Salmonella_bongori_N268_08.fna_assembly.RAST.CDS.4016.
- UDP-N-acetyl-D-mannosaminouronate + Undecaprenyl diphospho N-acetyl-glucosamine -> proton + UDP + Undecaprenyl-diphospho-N-acetylglucosamine-N-acetylmannosaminuronate in the cytosol. UDP-N-acetyl-D-mannosaminuronic acid transferase (EC 2.4.1.180), encoded by Salmonella_bongori_N268_08.fna_assembly.RAST.CDS.4027.
- dTDP-4-acetamido-4,6-dideoxy-D-galactose + Undecaprenyl-diphospho-N-acetylglucosamine-N-acetylmannosaminuronate -> dTDP + proton + Undecaprenyl-diphospho N-acetylglucosamine-N-acetylmannosaminuronate-N-acetamido-4,6-dideoxy-D-galactose in the cytosol. dTDP-N-4-acetamido-4,6-dideoxy-D-galactose transferase (EC 2.4.1.325), encoded by Salmonella_bongori_N268_08.fna_assembly.RAST.CDS.4025.
- UDP-N-acetylmuramoyl-L-alanyl-gamma-D-glutamyl-L-lysyl-D-alanyl-D-alanine + Undecaprenyl phosphate -> Undecaprenyl-diphospho-N-acetylmuramoyl-L-alanyl-gamma-D-glutamyl-L-lysyl-D-alanyl-D-alanine + UMP in the cytosol. phospho-N-acetylmuramoyl-pentapeptide-transferase (gamma-glutamate) (EC 2.7.8.13), encoded by Salmonella_bongori_N268_08.fna_assembly.RAST.CDS.121.
- Undecaprenyl-diphospho-N-acetylmuramoyl-L-alanyl-gamma-D-glutamyl-L-lysyl-D-alanyl-D-alanine + UDP-N-acetyl-alpha-D-glucosamine(2-) -> proton + Undecaprenyl-diphospho-N-acetylmuramoyl-(N-acetylglucosamine)-L-alanyl-gamma-D-glutamyl-L-lysyl-D-alanyl-D-alanine + UDP in the cytosol. UDP-N-acetylglucosamine-N-acetylmuramyl-(pentapeptide)pyrophosphoryl-undecaprenol N-acetylglucosamine transferase (EC 2.4.1.227), encoded by Salmonella_bongori_N268_08.fna_assembly.RAST.CDS.124.
- ATP + Ammonium + Undecaprenyl-diphospho-N-acetylmuramoyl-(N-acetylglucosamine)-L-alanyl-gamma-D-glutamyl-L-lysyl-D-alanyl-D-alanine -> ADP + proton + hydrogenphosphate + Undecaprenyl-diphospho-N-acetylmuramoyl-(N-acetylglucosamine)-L-alanyl-D-isoglutaminyl-L-lysyl-D-alanyl-D-alanine in the cytosol. glutamine synthetase (uaaGgla) (EC 6.3.1.2, 6.3.5.-), encoded by Salmonella_bongori_N268_08.fna_assembly.RAST.CDS.4092.
- Acetyl-CoA + D-Glucosamine 1-phosphate -> N-Acetyl-D-glucosamine 1-phosphate + Coenzyme A + proton in the cytosol. glucosamine-1-phosphate N-acetyltransferase (EC 2.3.1.157, 2.3.1.4), encoded by Salmonella_bongori_N268_08.fna_assembly.RAST.CDS.3967 and Salmonella_bongori_N268_08.fna_assembly.RAST.CDS.3967.
- ATP + Ammonium + Undecaprenyl-diphospho-N-acetylmuramoyl-(N-acetylglucosamine)-L-alanyl-D-glutamyl-L-lysyl-D-alanyl-D-alanine -> ADP + proton + hydrogenphosphate + Undecaprenyl-diphospho-N-acetylmuramoyl-(N-acetylglucosamine)-L-alanyl-D-glutaminyl-L-lysyl-D-alanyl-D-alanine in the cytosol. glutamine synthetase (uaaAgld) (EC 6.3.1.2), encoded by Salmonella_bongori_N268_08.fna_assembly.RAST.CDS.4092.
- Glycerol 3-phosphate + fa6coa,Iso-C16:0 CoA Isohexadecanoyl-CoA <-> 1-hexadecanoyl-sn-glycerol 3-phosphate + Coenzyme A in the cytosol. Hexadecanoyl(palmitoyl)-glycerol-3-phosphate O-acyltransferase, encoded by Salmonella_bongori_N268_08.fna_assembly.RAST.CDS.4264.
- Water + three disacharide linked murein units (tetrapeptide crosslinked tetrapeptide (A2pm->D-ala) & tetrapeptide corsslinked tetrapepti... <Preview truncated at 128 characters> <-> three disacharide linked murein units (tetrapeptide crosslinked tetrapeptide (A2pm->D-ala), one uncrosslinked tetrapaptide) (mid... <Preview truncated at 128 characters> in the cytosol. murein D,D-endopeptidase (murein4px4px4p) (periplasm), encoded by Salmonella_bongori_N268_08.fna_assembly.RAST.CDS.3416 or Salmonella_bongori_N268_08.fna_assembly.RAST.CDS.615 or Salmonella_bongori_N268_08.fna_assembly.RAST.CDS.2218 or Salmonella_bongori_N268_08.fna_assembly.RAST.CDS.829 or Salmonella_bongori_N268_08.fna_assembly.RAST.CDS.1199.
- D-Glucosamine 1-phosphate <-> D-Glucosamine 6-phosphate in the cytosol. phosphoglucosamine mutase (EC 5.4.2.10), encoded by Salmonella_bongori_N268_08.fna_assembly.RAST.CDS.3410.
- Glycerol 3-phosphate + Stearoyl-CoA (n-C18:0CoA) -> 1-octadecanoyl-sn-glycerol 3-phosphate + Coenzyme A in the cytosol. Stearoyl-glycerol-3-phosphate O-acyltransferase, encoded by Salmonella_bongori_N268_08.fna_assembly.RAST.CDS.4264.
- Glycerol 3-phosphate + Tetradecanoyl-CoA (n-C14:0CoA) <-> 1-tetradecanoyl-sn-glycerol 3-phosphate + Coenzyme A in the cytosol. Tetradecanoyl-CoA(myristoyl)-glycerol-3-phosphate O-acyltransferase, encoded by Salmonella_bongori_N268_08.fna_assembly.RAST.CDS.4264.
- dTDP-4-dehydro-6-deoxy-alpha-D-glucose(2-) + L-glutamate -> 2-Oxoglutarate + dTDP-4-amino-4,6-dideoxy-D-galactose in the cytosol. dTDP-4-amino-4,6-dideoxy-D-glucose transaminase (EC 2.6.1.59), encoded by Salmonella_bongori_N268_08.fna_assembly.RAST.CDS.4023.
- Acetyl-CoA + dTDP-4-amino-4,6-dideoxy-D-galactose -> Coenzyme A + dTDP-4-acetamido-4,6-dideoxy-D-galactose + proton in the cytosol. dTDP-4-amino-4,6-dideoxy-D-glucose acetyltransferase (EC 2.3.1.210), encoded by Salmonella_bongori_N268_08.fna_assembly.RAST.CDS.4022.
- dTDP-4-dehydro-6-deoxy-alpha-D-glucose(2-) -> dTDP-4-dehydro-6-deoxy-L-mannose(2-) in the cytosol. DTDP-4-Dehydrorhamnose 3, 5-Epimerase (EC 5.1.3.13), no gene assigned.
- Myristoyllipoteichoic acid (n=24), linked, unsubstituted + 24 UDP-N-acetyl-alpha-D-glucosamine(2-) <-> 24 proton + Myristoyllipoteichoic acid (n=24), linked, N-acetyl-D-glucosamine + 24 UDP in the cytosol. myristoyl-lipoteichoic acid synthesis (n=24), linked, N-acetylglucosamine substituted, encoded by Salmonella_bongori_N268_08.fna_assembly.RAST.CDS.4016.
- Palmitoyllipoteichoic acid (n=24), linked, unsubstituted + 24 UDP-N-acetyl-alpha-D-glucosamine(2-) <-> 24 proton + Palmitoyllipoteichoic acid (n=24), linked, N-acetyl-D-glucosamine + 24 UDP in the cytosol. palmitoyl-lipoteichoic acid synthesis (n=24), linked, N-acetylglucosamine substituted, encoded by Salmonella_bongori_N268_08.fna_assembly.RAST.CDS.4016.
- Stearoyllipoteichoic acid (n=24), linked, unsubstituted + 24 UDP-N-acetyl-alpha-D-glucosamine(2-) <-> 24 proton + Stearoyllipoteichoic acid (n=24), linked, N-acetyl-D-glucosamine + 24 UDP in the cytosol. stearoyl-lipoteichoic acid synthesis (n=24), linked, N-acetylglucosamine substituted, encoded by Salmonella_bongori_N268_08.fna_assembly.RAST.CDS.4016.
- Anteisopentadecanoyllipoteichoic acid (n=24), linked, unsubstituted + 24 UDP-N-acetyl-alpha-D-glucosamine(2-) <-> Anteisopentadecanoyllipoteichoic acid (n=24), linked, N-acetyl-D-glucosamine + 24 proton + 24 UDP in the cytosol. anteisopentadecanoyl-lipoteichoic acid synthesis (n=24), linked, N-acetylglucosamine substituted, encoded by Salmonella_bongori_N268_08.fna_assembly.RAST.CDS.4016.
- Isotetradecanoyllipoteichoic acid (n=24), linked, unsubstituted + 24 UDP-N-acetyl-alpha-D-glucosamine(2-) <-> 24 proton + Isotetradecanoyllipoteichoic acid (n=24), linked, N-acetyl-D-glucosamine + 24 UDP in the cytosol. isotetradecanoyl-lipoteichoic acid synthesis (n=24), linked, N-acetylglucosamine substituted, encoded by Salmonella_bongori_N268_08.fna_assembly.RAST.CDS.4016.
- Isopentadecanoyllipoteichoic acid (n=24), linked, unsubstituted + 24 UDP-N-acetyl-alpha-D-glucosamine(2-) <-> 24 proton + Isopentadecanoyllipoteichoic acid (n=24), linked, N-acetyl-D-glucosamine + 24 UDP in the cytosol. isopentadecanoyl-lipoteichoic acid synthesis (n=24), linked, N-acetylglucosamine substituted, encoded by Salmonella_bongori_N268_08.fna_assembly.RAST.CDS.4016.
- Isohexadecanoyllipoteichoic acid (n=24), linked, unsubstituted + 24 UDP-N-acetyl-alpha-D-glucosamine(2-) <-> 24 proton + Isohexadecanoyllipoteichoic acid (n=24), linked, N-acetyl-D-glucosamine + 24 UDP in the cytosol. isohexadecanoyl-lipoteichoic acid synthesis (n=24), linked, N-acetylglucosamine substituted, encoded by Salmonella_bongori_N268_08.fna_assembly.RAST.CDS.4016.
- D-Alanyl-D-alanine + ATP + UDP-N-acetylmuramoyl-L-alanyl-gamma-D-glutamyl-L-lysine <-> ADP + proton + hydrogenphosphate + UDP-N-acetylmuramoyl-L-alanyl-gamma-D-glutamyl-L-lysyl-D-alanyl-D-alanine in the cytosol. UDP-N-acetylmuramoyl-L-alanyl-D-glutamyl-L-lysine:alanyl-D-alanine, encoded by Salmonella_bongori_N268_08.fna_assembly.RAST.CDS.120.
- proton + Nicotinamide adenine dinucleotide phosphate - reduced + UDP-N-acetyl-3-O-(1-carboxyvinyl)-D-glucosamine -> Nicotinamide adenine dinucleotide phosphate + UDP-N-acetylmuramate in the cytosol. UDP-N-acetylenolpyruvoylglucosamine reductase (EC 1.3.1.98), encoded by Salmonella_bongori_N268_08.fna_assembly.RAST.CDS.4197.
- L-alanine + ATP + UDP-N-acetylmuramate -> ADP + proton + hydrogenphosphate + UDP-N-acetylmuramoyl-L-alanine in the cytosol. UDP-N-acetylmuramoyl-L-alanine synthetase (EC 6.3.2.8), encoded by Salmonella_bongori_N268_08.fna_assembly.RAST.CDS.125.
- ATP + D-Glutamate + UDP-N-acetylmuramoyl-L-alanine -> ADP + proton + hydrogenphosphate + UDP-N-acetylmuramoyl-L-alanyl-D-glutamate in the cytosol. UDP-N-acetylmuramoyl-L-alanyl-D-glutamate synthetase (EC 6.3.2.9), encoded by Salmonella_bongori_N268_08.fna_assembly.RAST.CDS.122.
- meso-2,6-Diaminoheptanedioate + ATP + UDP-N-acetylmuramoyl-L-alanyl-D-glutamate -> ADP + proton + hydrogenphosphate + UDP-N-acetylmuramoyl-L-alanyl-D-gamma-glutamyl-meso-2,6-diaminopimelate in the cytosol. UDP-N-acetylmuramoyl-L-alanyl-D-glutamyl-meso-2,6-diaminopimelate synthetase (EC 6.3.2.13), encoded by Salmonella_bongori_N268_08.fna_assembly.RAST.CDS.119.
- 2-Octaprenyl-6-methoxy-1,4-benzoquinone + S-Adenosyl-L-methionine -> 2-Octaprenyl-3-methyl-6-methoxy-1,4-benzoquinone + S-Adenosyl-L-homocysteine + proton in the cytosol. URFGTT (EC 2.1.1.163, 2.1.1.201), encoded by Salmonella_bongori_N268_08.fna_assembly.RAST.CDS.4063.

Genes: Salmonella_bongori_N268_08.fna_assembly.RAST.CDS.4025, Salmonella_bongori_N268_08.fna_assembly.RAST.CDS.4016, Salmonella_bongori_N268_08.fna_assembly.RAST.CDS.2725, Salmonella_bongori_N268_08.fna_assembly.RAST.CDS.4027, Salmonella_bongori_N268_08.fna_assembly.RAST.CDS.144, Salmonella_bongori_N268_08.fna_assembly.RAST.CDS.863, Salmonella_bongori_N268_08.fna_assembly.RAST.CDS.4406, Salmonella_bongori_N268_08.fna_assembly.RAST.CDS.2619, Salmonella_bongori_N268_08.fna_assembly.RAST.CDS.3048, Salmonella_bongori_N268_08.fna_assembly.RAST.CDS.1774, Salmonella_bongori_N268_08.fna_assembly.RAST.CDS.633, Salmonella_bongori_N268_08.fna_assembly.RAST.CDS.1484, Salmonella_bongori_N268_08.fna_assembly.RAST.CDS.3967, Salmonella_bongori_N268_08.fna_assembly.RAST.CDS.4092, Salmonella_bongori_N268_08.fna_assembly.RAST.CDS.4264, Salmonella_bongori_N268_08.fna_assembly.RAST.CDS.829, Salmonella_bongori_N268_08.fna_assembly.RAST.CDS.2218, Salmonella_bongori_N268_08.fna_assembly.RAST.CDS.1199, Salmonella_bongori_N268_08.fna_assembly.RAST.CDS.3416, Salmonella_bongori_N268_08.fna_assembly.RAST.CDS.615, Salmonella_bongori_N268_08.fna_assembly.RAST.CDS.121, Salmonella_bongori_N268_08.fna_assembly.RAST.CDS.3602, Salmonella_bongori_N268_08.fna_assembly.RAST.CDS.197, Salmonella_bongori_N268_08.fna_assembly.RAST.CDS.3410, Salmonella_bongori_N268_08.fna_assembly.RAST.CDS.4022, Salmonella_bongori_N268_08.fna_assembly.RAST.CDS.4023, Salmonella_bongori_N268_08.fna_assembly.RAST.CDS.119, Salmonella_bongori_N268_08.fna_assembly.RAST.CDS.120, Salmonella_bongori_N268_08.fna_assembly.RAST.CDS.124, Salmonella_bongori_N268_08.fna_assembly.RAST.CDS.122, Salmonella_bongori_N268_08.fna_assembly.RAST.CDS.125, Salmonella_bongori_N268_08.fna_assembly.RAST.CDS.4197, Salmonella_bongori_N268_08.fna_assembly.RAST.CDS.3274, Salmonella_bongori_N268_08.fna_assembly.RAST.CDS.4773, Salmonella_bongori_N268_08.fna_assembly.RAST.CDS.1922, Salmonella_bongori_N268_08.fna_assembly.RAST.CDS.4772, Salmonella_bongori_N268_08.fna_assembly.RAST.CDS.4466, Salmonella_bongori_N268_08.fna_assembly.RAST.CDS.4063